AGORA 1.03 Succinatimonas hippei YIT 12066: Purine synthesis
Organism: Succinatimonas hippei YIT 12066
12 reactions and 9 genes.

1. adenylsuccinate lyase (ADSL1r), EC 4.3.2.2
   N6-(1,2-Dicarboxyethyl)-AMP <-> AMP + Fumarate  (cytosol)
   Genes: 762983.3.peg.144

2. adenylosuccinate lyase (ADSL2r), EC 4.3.2.2
   (S)-2-[5-Amino-1-(5-phospho-D-ribosyl)imidazole-4-carboxamido]succinate <-> 5-Amino-1-(5-Phospho-D-ribosyl)imidazole-4-carboxamide + Fumarate  (cytosol)
   Genes: 762983.3.peg.144

3. Phosphoribosylaminoimidazolecarboxamide Formyltransferase (AICART), EC 2.1.2.3
   10-Formyltetrahydrofolate + 5-Amino-1-(5-Phospho-D-ribosyl)imidazole-4-carboxamide <-> 5-Formamido-1-(5-phospho-D-ribosyl)imidazole-4-carboxamide + 5,6,7,8-Tetrahydrofolate  (cytosol)
   Genes: 762983.3.peg.1392

4. IMP Cyclohydrolase (IMPC), EC 2.1.2.3, 3.5.4.10
   H2O + IMP <-> 5-Formamido-1-(5-phospho-D-ribosyl)imidazole-4-carboxamide  (cytosol)
   Genes: 762983.3.peg.1392

5. Glutamine Phosphoribosyldiphosphate Amidotransferase (GLUPRT), EC 2.4.2.14
   L-glutamine + H2O + 5-Phospho-alpha-D-ribose 1-diphosphate -> L-glutamate(1-) + Diphosphate + 5-Phospho-beta-D-ribosylamine  (cytosol)
   Genes: 762983.3.peg.436

6. phosphoribosylglycinamide synthetase (PRAGS)
   ATP + Glycine + 5-Phospho-beta-D-ribosylamine -> ADP + N1-(5-Phospho-D-ribosyl)glycinamide + H+ + phosphate  (cytosol)
   Genes: 762983.3.peg.1393

7. phosphoribosylglycinamide formyltransferase, irreversible (GARFTi)
   10-Formyltetrahydrofolate + N1-(5-Phospho-D-ribosyl)glycinamide -> N2-Formyl-N1-(5-phospho-D-ribosyl)glycinamide + H+ + 5,6,7,8-Tetrahydrofolate  (cytosol)
   Genes: 762983.3.peg.1940

8. Phosphoribosylformylglycinamidine Synthase (PRFGS), EC 6.3.5.3
   ATP + N2-Formyl-N1-(5-phospho-D-ribosyl)glycinamide + L-glutamine + H2O -> ADP + 2-(Formamido)-N1-(5-phospho-D-ribosyl)acetamidine + L-glutamate(1-) + H+ + phosphate  (cytosol)
   Genes: 762983.3.peg.189

9. phosphoribosylaminoimidazole synthase (PRAIS), EC 6.3.3.1
   ATP + 2-(Formamido)-N1-(5-phospho-D-ribosyl)acetamidine -> ADP + 5-amino-1-(5-phospho-D-ribosyl)imidazole + 2 H+ + phosphate  (cytosol)
   Genes: 762983.3.peg.985

10. Phosphoribosylaminoimidazole carboxylase (AIRC4)
   5-amino-1-(5-phospho-D-ribosyl)imidazole + ATP + Bicarbonate -> 5-amino-1-(5-phospho-D-ribosyl)imidazole-4-carboxylate + ADP + H+ + phosphate  (cytosol)
   Genes: 762983.3.peg.97

11. phosphoribosylaminoimidazolesuccinocarboxamide synthase (PRASCSi), EC 6.3.2.6
   5-amino-1-(5-phospho-D-ribosyl)imidazole-4-carboxylate + L-aspartate(1-) + ATP -> (S)-2-[5-Amino-1-(5-phospho-D-ribosyl)imidazole-4-carboxamido]succinate + ADP + H+ + phosphate  (cytosol)
   Genes: 762983.3.peg.1869

12. GAR transformylase-T (GART), EC 2.1.2, 2.1.2.-
   ATP + Formate + N1-(5-Phospho-D-ribosyl)glycinamide -> ADP + N2-Formyl-N1-(5-phospho-D-ribosyl)glycinamide + H+ + phosphate  (cytosol)
   Genes: 762983.3.peg.1940

Genes: 762983.3.peg.144, 762983.3.peg.1392, 762983.3.peg.97, 762983.3.peg.1940, 762983.3.peg.436, 762983.3.peg.1393, 762983.3.peg.985, 762983.3.peg.1869, 762983.3.peg.189